One carbon pool by folate in Thermodesulfatator indicus DSM 15286
Subsystem of KBase model GCF_000217795.1, a genome-scale metabolic model of Thermodesulfatator indicus DSM 15286. It holds 7 reactions and 6 genes.
The model file names no subsystems; reactions are grouped by the subsystem or pathway that their identifiers have in BiGG, VMH, KEGG or MetaCyc, so a group may be only a fragment of its pathway.

reaction | equation | compartment | EC | gene rule | PMID
rxn00910_c0: 5-methyltetrahydrofolate:NADP+ oxidoreductase | NADP + 5-Methyltetrahydrofolate ⇌ NADPH + H+ + 5-10-Methylenetetrahydrofolate | cytosol | 1.5.1.20 | THEIN_RS05910 and THEIN_RS11140 | -
rxn00907_c0: 5,10-methylenetetrahydrofolate:NADP+ oxidoreductase | NADP + 5-10-Methylenetetrahydrofolate ⇌ NADPH + 5-10-Methenyltetrahydrofolate | cytosol | 1.5.1.5 | THEIN_RS11180 | -
rxn01211_c0: 5,10-Methenyltetrahydrofolate 5-hydrolase(decyclizing) | H2O + 5-10-Methenyltetrahydrofolate ⇌ H+ + 10-Formyltetrahydrofolate | cytosol | 3.5.4.9 | THEIN_RS11185 or THEIN_RS11180 | -
rxn00690_c0: Formate:tetrahydrofolate ligase (ADP-forming) | ATP + Formate + Tetrahydrofolate ⇌ ADP + Phosphate + 10-Formyltetrahydrofolate | cytosol | 6.3.4.3 | THEIN_RS11185 | -
rxn04954_c0: 5-methyltetrahydrofolate:NAD+ oxidoreductase | NAD + 5-Methyltetrahydrofolate ⇌ NADH + H+ + 5-10-Methylenetetrahydrofolate | cytosol | 1.5.1.20 | THEIN_RS05910 and THEIN_RS11140 | -
rxn01653_c0: 5-Formyltetrahydrofolate cyclo-ligase (ADP-forming) | ATP + 5-Formyltetrahydrofolate → ADP + Phosphate + 5-10-Methenyltetrahydrofolate | cytosol | 6.3.3.2 | THEIN_RS00240 and THEIN_RS04985 | -
rxn00686_c0: 5,6,7,8-Tetrahydrofolate:NADP+ oxidoreductase | NADPH + H+ + Dihydrofolate → NADP + Tetrahydrofolate | cytosol | 1.5.1.3 | - | -